# Sulfur metabolism - Streptococcus agalactiae SA20
KEGG pathway sags00920
Organism: Streptococcus agalactiae SA20 (Prokaryotes > Bacteria > Bacilli > Streptococcus)
Derived from the reference map by orthology, which does not show that the pathway is active here.
Class: Metabolism > Energy metabolism

Reactions:
* L-Serine => O-Acetyl-L-serine. L-Serine + Acetyl-CoA <=> O-Acetyl-L-serine + CoA (R00586, EC 2.3.1.30). Catalysed by serine O-acetyltransferase: cysE (SaSA20_0198).
* 3'-Phosphoadenylyl sulfate => Adenylyl sulfate. 3'-Phosphoadenylyl sulfate + H2O <=> Adenylyl sulfate + Orthophosphate (R00508, EC 3.1.3.7). Catalysed by bifunctional oligoribonuclease and PAP phosphatase NrnA: SaSA20_0521.
